Porphyrin and chlorophyll metabolism in Bacteroides sp.
Subsystem of Bacteroides sp. 3_1_19 (cgj-tang/MAMBO_MCMC_run), a genome-scale metabolic model of Bacteroides sp.. It holds 8 reactions and 11 genes.
The model file names no subsystems; reactions are grouped by the subsystem or pathway that their identifiers have in BiGG, VMH, KEGG or MetaCyc, so a group may be only a fragment of its pathway.

1. cob(I)yrinic acid a,c-diamide adenosyltransferase, EC 2.5.1.17
   ATP + Cob(I)yrinate a,c diamide + H+ => Adenosyl cobyrinate diamide + triphosphate(5-)  (cytosol)
   Genes: 0000000.0.peg.191 [g179] or 0000000.0.peg.2945 [g180]

2. ferroxidase, EC 1.16.3.1
   4 Fe2+ + 4 H+ + O2 => 4 Fe3+ + 2 H2O  (cytosol)
   Genes: 0000000.0.peg.1427 [g301] or (0000000.0.peg.4294 [g302] and 0000000.0.peg.4297 [g303])

3. precorrin-3B C17-methyltransferase, EC 2.1.1.131
   S-Adenosyl-L-methionine + Precorrin 3B => S-Adenosyl-L-homocysteine + 3 H+ + Precorrin 4  (cytosol)
   Genes: 0000000.0.peg.1841 [g202]

4. precorrin-4 C11-methyltransferase, EC 2.1.1.133
   S-Adenosyl-L-methionine + Precorrin 4 => S-Adenosyl-L-homocysteine + H+ + Precorrin 5  (cytosol)
   Genes: 0000000.0.peg.1839 [g203]

5. precorrin-2 C20-methyltransferase, EC 2.1.1.130
   S-Adenosyl-L-methionine + dihydrosirohydrochlorin => S-Adenosyl-L-homocysteine + H+ + Precorrin 3 A  (cytosol)
   Genes: 0000000.0.peg.1785 [g201]

6. precorrin-6A reductase, EC 1.3.1.54
   H+ + NADPH + Precorrin 6A => NADP+ + Precorrin 6B  (cytosol)
   Genes: 0000000.0.peg.1838 [g204]

7. precorrin-6Y C5,15-methyltransferase (decarboxylating), EC 2.1.1.132
   2 S-Adenosyl-L-methionine + Precorrin 6B => 2 S-Adenosyl-L-homocysteine + CO2 + 2 H+ + Precorrin 8  (cytosol)
   Genes: 0000000.0.peg.1840 [g205] or 0000000.0.peg.1840 [g205]

8. Hydrogenobyrinate  <=> Hydrogenobyrinate a,c diamide, EC 6.3.5.9, 6.3.5.11
   2 ATP + 2 L-glutamine + H2O + Hydrogenobyrinate => 2 ADP + 2 L-glutamate(1-) + H+ + Hydrogenobyrinate a,c diamide + Diphosphate  (cytosol)
   Genes: 0000000.0.peg.1617 [g211]

Genes: 0000000.0.peg.191, 0000000.0.peg.2945, 0000000.0.peg.1427, 0000000.0.peg.4294, 0000000.0.peg.4297, 0000000.0.peg.1839, 0000000.0.peg.1841, 0000000.0.peg.1785, 0000000.0.peg.1838, 0000000.0.peg.1840, 0000000.0.peg.1617